A KEGG organism pathway
Organism: Bdellovibrio bacteriovorus W (Prokaryotes > Bacteria > Bdellovibrionota > Bdellovibrio)
Projected from a reference pathway through KEGG orthologs, so not all of it need apply to this organism.

Interactions and regulation (reference wiring, genes placed by orthology)
- Key: -> activation, -| inhibition, => induced expression, =| repressed expression, --- binding, -+- dissociation, ..> indirect effect, -/- lost interaction, ... state change.
- Orthophosphate is linked to BDW_03500 [phoR] (relation type not given)
- BDW_03500 [phoR] -> BDW_03495 [phoB]; BDW_00840 [phoB1] (phosphorylation)
- BDW_00840 [phoB1] => BDW_09270 [phoD]
- Oxygen is linked to BDW_12410 [resE] (relation type not given)
- Nitrogen is linked to BDW_11130 [ntrY] (relation type not given)
- BDW_11130 [ntrY] -> BDW_11125 [ntrX] (phosphorylation)
- BDW_05140 [atoC]/BDW_12630 [atoC] => BDW_07130 [ACAT]/BDW_07215 [ACAT]
- BDW_05175 [pilS] -> the complex of BDW_05180 [pilR] + BDW_02855 [rpoN] (phosphorylation)
- the complex of BDW_05180 [pilR] + BDW_02855 [rpoN] => BDW_04435 [pilA]
- the complex of BDW_08895 [cheA]/BDW_12850 [cheA] + BDW_04005 [mcp] group (BDW_04005 [mcp], BDW_05650 [mcp], BDW_07360 [mcp], BDW_07770 [mcp], BDW_11710 [mcp], BDW_13520 [mcp]) + BDW_12855 [cheW] -> BDW_00435 [cheY] group (BDW_00435 [cheY], BDW_06760 [cheY], BDW_08655 [cheY], BDW_08910 [cheY]); BDW_12840 [cheB] (phosphorylation)
- BDW_12840 [cheB] -| BDW_04005 [mcp] group (demethylation)
- BDW_12845 [cheR] -> BDW_04005 [mcp] group (methylation)
- BDW_12435 [regB] -> BDW_12430 [regA] (phosphorylation)
- BDW_12430 [regA] => BDW_09465 [ccoNO]; BDW_09470 [ccoQ]; BDW_09475 [ccoP]; BDW_05700 [cydA]; BDW_05695 [cydB]
- BDW_01850 [flgM] -| BDW_12155 [fliA]

Genes
- BDW_03500: phosphate regulon sensor protein phoR [K07636; EC 2.7.13.3]
- BDW_03495: DNA-binding response regulator PhoB [K07657]
- BDW_00840: two-component response regulator [K07658]
- BDW_09270: putative phosphodiesterase/alkaline phosphatase [K01113; EC 3.1.3.1]
- [EC:3.1.3.1]
- BDW_05835: periplasmic phosphate-binding protein of ABC transporter [K02040]
- BDW_10170: serine protease MucD precursor [K04771; EC 3.4.21.107]
- BDW_01480: flagellin [K02406]
- BDW_01485: flagellin [K02406]
- BDW_02070: flagellin [K02406]
- BDW_02075: flagellin [K02406]
- BDW_11170: flagellin [K02406]
- BDW_12155: RNA polymerase sigma factor for flagellar operon [K02405]
- BDW_00600: chemotaxis motA protein [K02556]
- BDW_11895: flagellar motor protein MotA [K02556]
- BDW_12410: sensory transduction histidine kinase [K07651; EC 2.7.13.3]
- BDW_08255: cytochrome aa3 controlling protein CtaA [K02259; EC 1.17.99.9]
- BDW_00005: chromosomal replication initiator protein dnaA [K02313]
- BDW_01870: carbon storage regulator-like protein [K03563]
- BDW_00505: hypothetical protein [K02651]
- BDW_12055: hypothetical protein [K02651]
- BDW_00480: putative flp pilus assembly protein CpaB [K02279]
- BDW_00475: putative pilus assembly transmembrane protein [K02280]
- BDW_12100: flp pilus assembly protein [K02280]
- BDW_00470: Flp pilus assembly protein TadA [K02282]
- BDW_02710: cpaF protein [K02283; EC 7.4.2.8]
- BDW_12105: Flp pilus assembly protein, ATPase [K02283; EC 7.4.2.8]
- BDW_00465: hypothetical protein [K12510]
- BDW_01640: Flp pilus assembly protein TadC [K12511]
- BDW_00935: hypothetical protein [K01915; EC 6.3.1.2]
- BDW_11130: nitrogen regulation protein NtrY [K13598; EC 2.7.13.3]
- BDW_11125: nitrogen assimilation regulatory protein NtrX [K13599]
- BDW_12415: transcriptional regulatory protein zraR [K07713]
- BDW_05140: acetoacetate metabolism regulatory protein atoC [K07714]
- BDW_12630: transcriptional regulatory protein flbD [K07714]
- BDW_07130: acetyl-CoA acetyltransferase [K00626; EC 2.3.1.9]
- BDW_07215: acetyl-CoA acetyltransferase [K00626; EC 2.3.1.9]
- BDW_05175: pilS sensor protein [K02668; EC 2.7.13.3]
- BDW_05180: regulator protein pilR [K02667]
- BDW_02855: RNA polymerase sigma-54 factor [K03092]
- BDW_04435: fimbrial protein pilA [K02650]
- BDW_13720: nitrogen fixation specific regulatory protein NifA [K19641]
- BDW_12845: chemotaxis protein methyltransferase [K00575; EC 2.1.1.80]
- BDW_04005: putative methyl-accepting chemotaxis protein [K03406]
- BDW_05650: chemotaxis protein [K03406]
- BDW_07360: chemotaxis protein [K03406]
- BDW_07770: methyl-accepting chemotaxis protein [K03406]
- BDW_11710: chemotaxis protein [K03406]
- BDW_13520: hypothetical protein [K03406]
- BDW_12855: purine-binding chemotaxis protein CheW [K03408]
- BDW_08895: chemotaxis histidine kinase [K03407; EC 2.7.13.3]
- BDW_12850: chemotaxis protein [K03407; EC 2.7.13.3]
- BDW_00435: chemotaxis response regulator [K03413]
- BDW_06760: chemotaxis protein CheY [K03413]
- BDW_08655: response regulator receiver protein [K03413]
- BDW_08910: chemotaxis resonse regulator CheY [K03413]
- BDW_12840: protein-glutamate methylesterase [K03412; EC 3.1.1.61, 3.5.1.44]
- BDW_01570: transcriptional regulatory protein [K10914]
- BDW_07115: hypothetical protein [K10914]
- BDW_12435: sensor histidine kinase [K15011; EC 2.7.13.3]
- BDW_12430: two-component system, regulatory protein [K15012]
- BDW_09465: cytochrome c oxidase, cbb3-type, subunit I [K15862; EC 7.1.1.9]
- BDW_09470: hypothetical protein [K00407]
- BDW_09475: cytochrome-c oxidase fixP chain [K00406]
- BDW_05700: cytochrome bd ubiquinol oxidase subunit I [K00425; EC 7.1.1.7]
- BDW_05695: cytochrome bd ubiquinol oxidase subunit II [K00426; EC 7.1.1.7]
- BDW_01405: outer membrane efflux protein [K12340]
- BDW_03435: outer membrane efflux protein [K12340]
- BDW_06655: hypothetical protein [K12340]
- BDW_10745: HAS ABC exporter outer membrane component [K12340]
- BDW_10975: FusA/NodT family protein [K12340]
- BDW_11210: putative outer membrane protein [K12340]
- BDW_10700: glycoside hydrolase family 5 [K01179; EC 3.2.1.4]
- BDW_01850: FlgM, negative regulator of flagellin synthesis [K02398]
- BDW_05145: sensory transduction histidine kinase
- BDW_08650: sensory box histidine kinase/response regulator
- BDW_08675: hypothetical protein
- BDW_09790: hyperpolarization-activated, cyclic nucleotide-gated K+

This pathway is Two-component system - Bdellovibrio bacteriovorus W.
KEGG pathway bbw02020
Class: Environmental Information Processing > Signal transduction
